Citric acid cycle in Shewanella baltica
Subsystem of Shewanella_baltica_S30_bc25_testmultiplegenomes (TheMEMOLab/SalmonMicrobialGenomeAtlas_SMGA), a genome-scale metabolic model of Shewanella baltica. It holds 17 reactions and 22 genes.

- Citrate <=> cis-Aconitate + H2O in the cytosol. aconitase (half-reaction A, Citrate hydro-lyase) (EC 4.2.1.3), encoded by Shewanella_baltica_S30_bc25__testmultiplegenomes.RAST.CDS.439.
- cis-Aconitate + H2O <=> Isocitrate in the cytosol. aconitase (half-reaction B, Isocitrate hydro-lyase) (EC 4.2.1.3), encoded by Shewanella_baltica_S30_bc25__testmultiplegenomes.RAST.CDS.439.
- Isocitrate => glyoxylate + Succinate in the cytosol. Isocitrate lyase (EC 4.1.3.1), encoded by Shewanella_baltica_S30_bc25__testmultiplegenomes.RAST.CDS.1276.
- FAD + Succinate <=> FADH2 + Fumarate in the cytosol. succinate dehydrogenase (EC 1.3.5.1), encoded by Shewanella_baltica_S30_bc25__testmultiplegenomes.RAST.CDS.1917 or Shewanella_baltica_S30_bc25__testmultiplegenomes.RAST.CDS.1916.
- Fumarate + Menaquinol 8 => Menaquinone 8 + Succinate in the cytosol. fumarate reductase, encoded by Shewanella_baltica_S30_bc25__testmultiplegenomes.RAST.CDS.1916 and Shewanella_baltica_S30_bc25__testmultiplegenomes.RAST.CDS.1917.
- Ubiquinone-8 + Succinate => Fumarate + Ubiquinol-8 in the cytosol. succinate dehydrogenase (irreversible), encoded by (Shewanella_baltica_S30_bc25__testmultiplegenomes.RAST.CDS.3999 or Shewanella_baltica_S30_bc25__testmultiplegenomes.RAST.CDS.3998 or Shewanella_baltica_S30_bc25__testmultiplegenomes.RAST.CDS.406) or (Shewanella_baltica_S30_bc25__testmultiplegenomes.RAST.CDS.1917 and Shewanella_baltica_S30_bc25__testmultiplegenomes.RAST.CDS.1916) or Shewanella_baltica_S30_bc25__testmultiplegenomes.RAST.CDS.1919 or Shewanella_baltica_S30_bc25__testmultiplegenomes.RAST.CDS.1918 or (Shewanella_baltica_S30_bc25__testmultiplegenomes.RAST.CDS.4000 or Shewanella_baltica_S30_bc25__testmultiplegenomes.RAST.CDS.407).
- 2-Demethylmenaquinol 8 + Fumarate => 2-Demethylmenaquinone 8 + Succinate in the cytosol. fumarate reductase (EC 1.3.99.1), encoded by Shewanella_baltica_S30_bc25__testmultiplegenomes.RAST.CDS.1917 and Shewanella_baltica_S30_bc25__testmultiplegenomes.RAST.CDS.1916.
- ATP + CoA + Succinate <=> ADP + phosphate + Succinyl-CoA in the cytosol. succinyl-CoA synthetase (ADP-forming) (EC 6.2.1.5), encoded by Shewanella_baltica_S30_bc25__testmultiplegenomes.RAST.CDS.1923 and Shewanella_baltica_S30_bc25__testmultiplegenomes.RAST.CDS.1924.
- dihydrolipoamide + Succinyl-CoA => S-Succinyldihydrolipoamide + CoA in the cytosol. succinyl-CoA:enzyme N6-(dihydrolipoyl)lysine S-succinyltransferase, irreversible, encoded by Shewanella_baltica_S30_bc25__testmultiplegenomes.RAST.CDS.1922.
- 3-Carboxy-1-hydroxypropyl-ThPP + lipoamide <=> S-Succinyldihydrolipoamide + Thiamine diphosphate in the cytosol. 3-Carboxy-1-hydroxypropyl-ThPP:lipoamide, encoded by Shewanella_baltica_S30_bc25__testmultiplegenomes.RAST.CDS.1921 or Shewanella_baltica_S30_bc25__testmultiplegenomes.RAST.CDS.1920.
- 2-Oxoglutarate + H+ + Thiamine diphosphate => 3-Carboxy-1-hydroxypropyl-ThPP + CO2 in the cytosol. 2-oxoglutarate dehydrogenase, encoded by Shewanella_baltica_S30_bc25__testmultiplegenomes.RAST.CDS.1921 or Shewanella_baltica_S30_bc25__testmultiplegenomes.RAST.CDS.1920.
- Fumarate + H2O <=> L-malate in the cytosol. Fumarase (EC 4.2.1.2), encoded by Shewanella_baltica_S30_bc25__testmultiplegenomes.RAST.CDS.4052 or Shewanella_baltica_S30_bc25__testmultiplegenomes.RAST.CDS.2520.
- L-malate + NAD+ <=> H+ + NADH + Oxaloacetate in the cytosol. Malate Dehydrogenase (EC 1.1.1.299, 1.1.1.37), encoded by Shewanella_baltica_S30_bc25__testmultiplegenomes.RAST.CDS.678.
- Citrate + CoA + H+ <=> Acetyl-CoA + H2O + Oxaloacetate in the cytosol. Oxaloacetate synthase, reversible, encoded by Shewanella_baltica_S30_bc25__testmultiplegenomes.RAST.CDS.1915.
- ATP + Oxaloacetate => ADP + CO2 + Phosphoenolpyruvate in the cytosol. phosphoenolpyruvate carboxykinase (EC 4.1.1.49), encoded by Shewanella_baltica_S30_bc25__testmultiplegenomes.RAST.CDS.156.
- L-malate + NAD+ => CO2 + NADH + Pyruvate in the cytosol. malic enzyme (NAD) (EC 1.1.1.38, 1.1.1.39), encoded by Shewanella_baltica_S30_bc25__testmultiplegenomes.RAST.CDS.752.
- FADH2 + Ubiquinone-8 <=> FAD + Ubiquinol-8 in the cytosol. succinate dehyrdogenase, encoded by Shewanella_baltica_S30_bc25__testmultiplegenomes.RAST.CDS.1916 or Shewanella_baltica_S30_bc25__testmultiplegenomes.RAST.CDS.1917.